One subsystem of phaeogem Ectocarpus sp3 FEMALE, a genome-scale metabolic model of Ectocarpus: 3 reactions and 8 genes.

reaction | equation | compartment | EC | gene rule | PMID
Chorismate pyruvatemutase | chorismate <=> prephenate | cytosol | - | Ecto_sp3_F_contig8288_16489_1 | -
prephenate dehydrogenase (NAD+) | prephenate + NAD+ => 3-(4-hydroxyphenyl)pyruvate + CO2 + NADH | cytosol | - | Ecto_sp3_F_contig2577_7747_1 | -
L-Tyrosine:2-oxoglutarate aminotransferase | L-tyrosine + 2-oxoglutarate <=> 3-(4-hydroxyphenyl)pyruvate + L-glutamate | cytosol | - | (Ecto_sp3_F_contig1117_1029_1) or (Ecto_sp3_F_contig508_12608_1) or (Ecto_sp3_F_contig1927_5620_1) or (Ecto_sp3_F_contig21_6283_1) or (Ecto_sp3_F_contig7256_15385_1) or (Ecto_sp3_F_contig4813_12191_1) | -

Genes: Ecto_sp3_F_contig8288_16489_1, Ecto_sp3_F_contig2577_7747_1, Ecto_sp3_F_contig1117_1029_1, Ecto_sp3_F_contig508_12608_1, Ecto_sp3_F_contig1927_5620_1, Ecto_sp3_F_contig21_6283_1, Ecto_sp3_F_contig7256_15385_1, Ecto_sp3_F_contig4813_12191_1

Subsystem: L-tyrosine biosynthesis I